One subsystem of SGB_006 (petemeng/metagenomics-best-practices), a genome-scale metabolic model of an organism or community that the file does not name: 3 reactions and 2 genes.

reaction | equation | compartment | EC | gene rule | PMID
Acetate:CoA ligase (AMP-forming) | ATP + CoA + Acetate → PPi + H+ + AMP + Acetyl-CoA | cytosol | 6.2.1.1 | SGB_006__k141_45907_3 or SGB_006__k141_55120_1 | -
ATP:acetate adenylyltransferase | ATP + Acetate → PPi + Acetyl adenylate | cytosol | 6.2.1.1 | SGB_006__k141_45907_3 or SGB_006__k141_55120_1 | -
acetyl adenylate:CoA acetyltransferase | CoA + Acetyl adenylate → H+ + AMP + Acetyl-CoA | cytosol | 6.2.1.1 | SGB_006__k141_45907_3 or SGB_006__k141_55120_1 | -

Genes: SGB_006__k141_45907_3, SGB_006__k141_55120_1

Subsystem: acetate conversion to acetyl-CoA